AraRoot (ssbio/AraRoot): Polycyclic aromatic hydrocarbon degradation
Organism: Arabidopsis thaliana
4 reactions.
The model file names no subsystems; reactions are grouped by the subsystem or pathway that their identifiers have in BiGG, VMH, KEGG or MetaCyc, so a group may be only a fragment of its pathway.

1. rxn03920
   H2O + cis-4-(1'-Hydroxynaphth-2'-yl)-2-oxobut-3-enoate -> Pyruvate + 1-Hydroxy-2-naphthaldehyde  (compartment p)

2. rxn03921
   H2O + NAD + 1-Hydroxy-2-naphthaldehyde <-> H+ + NADH + 1-Hydroxy-2-naphthoate  (compartment p)

3. rxn03921
   H2O + NAD + 1-Hydroxy-2-naphthaldehyde <-> H+ + NADH + 1-Hydroxy-2-naphthoate  (mitochondrion)

4. rxn03921
   H2O + NAD + 1-Hydroxy-2-naphthaldehyde <-> H+ + NADH + 1-Hydroxy-2-naphthoate  (compartment x)